Path2Models BMID000000142387: Fatty acid degradation
Organism: Spirochaeta africana (strain ATCC 700263 / DSM 8902 / Z-7692)
4 reactions and 6 genes.
The model assigns no subsystems; reactions are grouped by the KEGG pathway of their KEGG reaction, so a group may be only a fragment of its pathway. Arrows are two-way because the pipeline did not curate directions.

1. butanoyl-CoA:acetyl-CoA C-butanoyltransferase (MNXR343_i), EC 2.3.1.155, 2.3.1.16, 2.3.1.9
   CoA + 3-oxohexanoyl-CoA <-> acetyl-CoA(4-) + butanoyl-CoA  (intracellular)
   Genes: Spiaf_2588

2. Acetyl-CoA:acetyl-CoA C-acetyltransferase (MNXR341_i), EC 2.3.1.16, 2.3.1.9
   CoA + acetoacetyl-CoA(4-) <-> 2 acetyl-CoA(4-)  (intracellular)
   Genes: Spiaf_2588

3. primary_alcohol:NAD+ oxidoreductase (MNXR5765_i), EC 1.1.1.1, 1.1.1.71
   H(+) + NADH(2-) + aldehyde <-> NAD(+) + a primary alcohol  (intracellular)
   Genes: Spiaf_2451

4. Palmitate:CoA ligase (AMP-forming) (MNXR2003_i), EC 6.2.1.12, 6.2.1.3
   diphosphate(3-) + AMP + palmitoyl-CoA <-> palmitate + CoA + ATP  (intracellular)
   Genes: Spiaf_0085 or Spiaf_1303 or Spiaf_1710 or Spiaf_1768